One subsystem of model (SysBioChalmers/EnzymeConstrained_humanModels), a genome-scale metabolic model of Homo sapiens: 241 reactions and 55 genes (part 1 of 2).

1. uptake of 3-alpha-5-beta-dihydroxy pravastatin by hepatocytes
   HCO3- [cytosol] + 3'-alpha,5'beta-dihydroxy-pravastatin / 3'-alpha5'beta6'beta-trihydroxy pravastatin [extracellular] ⇌ HCO3- [extracellular] + 3'-alpha,5'beta-dihydroxy-pravastatin / 3'-alpha5'beta6'beta-trihydroxy pravastatin [cytosol]
   Genes: SLCO1B1 or SLCO2B1
   Evidence: PMID 17177112

2. uptake of 2-hydroxy-atorvastatin-acid into hepatocytes
   HCO3- [cytosol] + 2-hydroxy-atorvastatin-acid / ortho-hydroxy-atorvastatin acid [extracellular] ⇌ HCO3- [extracellular] + 2-hydroxy-atorvastatin-acid / ortho-hydroxy-atorvastatin acid [cytosol]
   Genes: SLCO1B1 or SLCO2B1
   Evidence: PMID 21942630

3. efflux of 2-hydroxy-atorvastatin-acid into bile
   ATP [cytosol] + H2O [cytosol] + 2-hydroxy-atorvastatin-acid / ortho-hydroxy-atorvastatin acid [cytosol] → ADP [cytosol] + H+ [cytosol] + Pi [cytosol] + 2-hydroxy-atorvastatin-acid / ortho-hydroxy-atorvastatin acid [extracellular]
   Genes: ABCC2 or ABCB1
   Evidence: PMID 17470524, 16258024

4. uptake of 2-hydroxy-atorvastatin-lactone into hepatocytes
   HCO3- [cytosol] + 2-hydroxy-atorvastatin-lactone / ortho-hydroxy-atorvastatin lactone [extracellular] ⇌ HCO3- [extracellular] + 2-hydroxy-atorvastatin-lactone / ortho-hydroxy-atorvastatin lactone [cytosol]
   Genes: SLCO1B1 or SLCO2B1
   Evidence: PMID 21942630

5. conversion of 2-hydroxy-atorvastatin-lactone to its acid form in hepatocytes, EC 3.1.1.2
   H2O + 2-hydroxy-atorvastatin-lactone / ortho-hydroxy-atorvastatin lactone → H+ + 2-hydroxy-atorvastatin-acid / ortho-hydroxy-atorvastatin acid  (cytosol)
   Genes: PON3
   Evidence: PMID 11038166, 14531725, 11950779

6. efflux of 2-hydroxy-atorvastatin-lactone into bile
   ATP [cytosol] + H2O [cytosol] + 2-hydroxy-atorvastatin-lactone / ortho-hydroxy-atorvastatin lactone [cytosol] → ADP [cytosol] + H+ [cytosol] + Pi [cytosol] + 2-hydroxy-atorvastatin-lactone / ortho-hydroxy-atorvastatin lactone [extracellular]
   Genes: ABCC2 or ABCB1
   Evidence: PMID 17470524, 16258024

7. uptake of 3-hydroxy pravastatin by hepatocytes
   HCO3- [cytosol] + 3'-S-hydroxy-pravastatin [extracellular] ⇌ HCO3- [extracellular] + 3'-S-hydroxy-pravastatin [cytosol]
   Genes: SLCO1B1 or SLCO2B1
   Evidence: PMID 17177112

8. efflux of 3-S-hydroxy-pravastatin into bile
   ATP [cytosol] + H2O [cytosol] + 3'-S-hydroxy-pravastatin [cytosol] → ADP [cytosol] + H+ [cytosol] + Pi [cytosol] + 3'-S-hydroxy-pravastatin [extracellular]
   Genes: ABCC2 or ABCB11 or ABCG2
   Evidence: PMID 16714062, 17177112

9. 3HPVSCOAhc
   ATP + CoA + 3'-S-hydroxy-pravastatin → AMP + PPi + 3'-S-hydroxy-pravastatin-CoA  (cytosol)

10. 3HPVSCOAitm
   3'-S-hydroxy-pravastatin-CoA [mitochondria] ⇌ 3'-S-hydroxy-pravastatin-CoA [cytosol]

11. 3HPVSCOAitx
   3'-S-hydroxy-pravastatin-CoA [cytosol] ⇌ 3'-S-hydroxy-pravastatin-CoA [peroxisome]

12. beta oxidation of 3-S-hydroxy-pravastatin-CoA to tetranor-CoA in hepatocytes, peroxisomes, EC 1.3.3.6, 4.2.1.17, 1.1.1.35, 2.3.1.16
   2 CoA + 2 H2O + 2 NAD+ + O2 + 3'-S-hydroxy-pravastatin-CoA → 2 acetyl-CoA + 2 H+ + 2 H2O2 + 2 NADH + 3'-S-hydroxy-pravastatin-tetranor-CoA  (peroxisome)
   Genes: ACAA1 or EHHADH or HSD17B4 or ACOX1
   Evidence: PMID 1680649

13. uptake of 3-alpha-iso-pravastatin by hepatocytes
   HCO3- [cytosol] + 3-alpha-iso-pravastatin [extracellular] ⇌ HCO3- [extracellular] + 3-alpha-iso-pravastatin [cytosol]
   Genes: SLCO1B1 or SLCO2B1
   Evidence: PMID 17177112

14. efflux of 3-alpha-iso-pravastatin into bile
   ATP [cytosol] + H2O [cytosol] + 3-alpha-iso-pravastatin [cytosol] → ADP [cytosol] + H+ [cytosol] + Pi [cytosol] + 3-alpha-iso-pravastatin [extracellular]
   Genes: ABCC2 or ABCB11 or ABCG2
   Evidence: PMID 16714062, 17177112

15. 3ISPVSitr
   3-alpha-iso-pravastatin [endoplasmic reticulum] ⇌ 3-alpha-iso-pravastatin [cytosol]

16. uptake of 4-hydroxy-atorvastatin-acid into hepatocytes
   HCO3- [cytosol] + 4-hydroxy-atorvastatin-acid / para-hydroxy-atorvastatin acid [extracellular] ⇌ HCO3- [extracellular] + 4-hydroxy-atorvastatin-acid / para-hydroxy-atorvastatin acid [cytosol]
   Genes: SLCO1B1 or SLCO2B1
   Evidence: PMID 21942630

17. efflux of 4-hydroxy-atorvastatin-acid into bile
   ATP [cytosol] + H2O [cytosol] + 4-hydroxy-atorvastatin-acid / para-hydroxy-atorvastatin acid [cytosol] → ADP [cytosol] + H+ [cytosol] + Pi [cytosol] + 4-hydroxy-atorvastatin-acid / para-hydroxy-atorvastatin acid [extracellular]
   Genes: ABCC2 or ABCB1
   Evidence: PMID 17470524, 16258024

18. uptake of 4-hydroxy-atorvastatin-lactone into hepatocytes
   HCO3- [cytosol] + 4-hydroxy-atorvastatin-lactone / para-hydroxy-atorvastatin lactone [extracellular] ⇌ HCO3- [extracellular] + 4-hydroxy-atorvastatin-lactone / para-hydroxy-atorvastatin lactone [cytosol]
   Genes: SLCO1B1 or SLCO2B1
   Evidence: PMID 21942630

19. conversion of 4-hydroxy-atorvastatin-lactone to its acid form in hepatocytes, EC 3.1.1.2
   H2O + 4-hydroxy-atorvastatin-lactone / para-hydroxy-atorvastatin lactone → H+ + 4-hydroxy-atorvastatin-acid / para-hydroxy-atorvastatin acid  (cytosol)
   Genes: PON3
   Evidence: PMID 11038166, 14531725, 11950779

20. efflux of 4-hydroxy-atorvastatin-lactone into bile
   ATP [cytosol] + H2O [cytosol] + 4-hydroxy-atorvastatin-lactone / para-hydroxy-atorvastatin lactone [cytosol] → ADP [cytosol] + H+ [cytosol] + Pi [cytosol] + 4-hydroxy-atorvastatin-lactone / para-hydroxy-atorvastatin lactone [extracellular]
   Genes: ABCC2 or ABCB1
   Evidence: PMID 17470524, 16258024

21. uptake of 6-epi-pravastatin by hepatocytes
   HCO3- [cytosol] + 6-epipravastatin [extracellular] ⇌ HCO3- [extracellular] + 6-epipravastatin [cytosol]
   Genes: SLCO1B1 or SLCO2B1
   Evidence: PMID 17177112

22. efflux of 6-epipravastatin into bile
   ATP [cytosol] + H2O [cytosol] + 6-epipravastatin [cytosol] → ADP [cytosol] + H+ [cytosol] + Pi [cytosol] + 6-epipravastatin [extracellular]
   Genes: ABCC2 or ABCB11 or ABCG2
   Evidence: PMID 16714062, 17177112

23. uptake of atorvastatin by enterocytes
   HCO3- [cytosol] + atorvastatin-acid [extracellular] ⇌ HCO3- [extracellular] + atorvastatin-acid [cytosol]
   Genes: SLCO2B1
   Evidence: PMID 21710988

24. uptake of atorvastatin by enterocytes by MCT1
   H+ [extracellular] + atorvastatin-acid [extracellular] ⇌ H+ [cytosol] + atorvastatin-acid [cytosol]
   Genes: SLC16A1
   Evidence: PMID 10751037, 14695265, 9639576

25. efflux of atorvastatin acid by P-gp from the enterocytes into lumen, EC 3.6.3.44
   ATP [cytosol] + H2O [cytosol] + atorvastatin-acid [cytosol] → ADP [cytosol] + H+ [cytosol] + Pi [cytosol] + atorvastatin-acid [extracellular]
   Genes: ABCB1
   Evidence: PMID 10751037, 15616150

26. ATVACIDitr
   atorvastatin-acid [cytosol] ⇌ atorvastatin-acid [endoplasmic reticulum]

27. oxidation of atorvastatin acid to 2-hydroxy-atorvastatin-acid in hepatocytes, EC 1.14.13.-, 1.14.14.1
   H+ + NADPH + O2 + atorvastatin-acid → H2O + NADP+ + 2-hydroxy-atorvastatin-acid / ortho-hydroxy-atorvastatin acid  (endoplasmic reticulum)
   Genes: CYP3A5 or CYP2C8 or CYP3A4
   Evidence: PMID 14531725, 9804052, 12036392, 15998357, 16388406, 18720283

28. glucuronidation of 2-hydroxy-atorvastatin-acid in hepatocytes, EC 2.4.1.17
   UDP-glucuronate + 2-hydroxy-atorvastatin-acid / ortho-hydroxy-atorvastatin acid → UDP + 2-hydroxy-atorvastatin-acyl-glucuronide  (endoplasmic reticulum)
   Genes: UGT1A3 or UGT1A4
   Evidence: PMID 17470524, 16258024

29. 2HATVACIDGLUCitr
   2-hydroxy-atorvastatin-acyl-glucuronide [endoplasmic reticulum] ⇌ 2-hydroxy-atorvastatin-acyl-glucuronide [cytosol]

30. efflux of 2-hydroxy-atorvastatin-acyl-glucuronide into bile
   ATP [cytosol] + H2O [cytosol] + 2-hydroxy-atorvastatin-acyl-glucuronide [cytosol] → ADP [cytosol] + H+ [cytosol] + Pi [cytosol] + 2-hydroxy-atorvastatin-acyl-glucuronide [extracellular]
   Genes: ABCC2 or ABCB1
   Evidence: PMID 17470524, 16258024

31. oxidation of atorvastatin acid to 4-hydroxy-atorvastatin-acid in hepatocytes, EC 1.14.13.-, 1.14.14.1
   H+ + NADPH + O2 + atorvastatin-acid → H2O + NADP+ + 4-hydroxy-atorvastatin-acid / para-hydroxy-atorvastatin acid  (endoplasmic reticulum)
   Genes: CYP3A5 or CYP2C8 or CYP3A4
   Evidence: PMID 14531725, 9804052, 12036392, 15998357, 16388406, 18720283

32. glucuronidation of atorvastatin to atorvastatin acyl glucuronide (G2) in hepatocytes, EC 2.4.1.17
   UDP-glucuronate + atorvastatin-acid → UDP + atorvastatin-acyl-glucuronide / G2  (endoplasmic reticulum)
   Genes: UGT2B7 or UGT1A1 or ENSG00000242366 or UGT1A3 or UGT1A4
   Evidence: PMID 17470524

33. spontaneous conversion of glucuronide (G2) to lactone form of atorvastatin
   atorvastatin-acyl-glucuronide / G2 → glucuronate + atorvastatin-lactone  (endoplasmic reticulum)
   Evidence: PMID 17470524

34. oxidation of atorvastatin lactone to 2-hydroxy-atorvastatin-lactone in hepatocytes, EC 1.14.13.-, 1.14.14.1
   H+ + NADPH + O2 + atorvastatin-lactone → H2O + NADP+ + 2-hydroxy-atorvastatin-lactone / ortho-hydroxy-atorvastatin lactone  (endoplasmic reticulum)
   Genes: CYP3A5 or CYP3A4
   Evidence: PMID 14531725, 9804052, 12036392, 15998357, 16388406, 18720283

35. glucuronidation of 2-hydroxy-atorvastatin-lactone in hepatocytes, EC 2.4.1.17
   UDP-glucuronate + 2-hydroxy-atorvastatin-lactone / ortho-hydroxy-atorvastatin lactone → H+ + UDP + 2-hydroxy-atorvastatin-lactone-glucuronide  (endoplasmic reticulum)
   Genes: UGT1A3 or UGT1A4
   Evidence: PMID 17470524, 16258024

36. 2HATVLACGLUCitr
   2-hydroxy-atorvastatin-lactone-glucuronide [endoplasmic reticulum] ⇌ 2-hydroxy-atorvastatin-lactone-glucuronide [cytosol]

37. efflux of 2-hydroxy-atorvastatin-lactone-glucuronide into bile
   ATP [cytosol] + H2O [cytosol] + 2-hydroxy-atorvastatin-lactone-glucuronide [cytosol] → ADP [cytosol] + H+ [cytosol] + Pi [cytosol] + 2-hydroxy-atorvastatin-lactone-glucuronide [extracellular]
   Genes: ABCC2 or ABCB1
   Evidence: PMID 17470524, 16258024

38. oxidation of atorvastatin lactone to 4-hydroxy-atorvastatin-lactone in hepatocytes, EC 1.14.13.-, 1.14.14.1
   H+ + NADPH + O2 + atorvastatin-lactone → H2O + NADP+ + 4-hydroxy-atorvastatin-lactone / para-hydroxy-atorvastatin lactone  (endoplasmic reticulum)
   Genes: CYP3A5 or CYP3A4
   Evidence: PMID 14531725, 9804052, 12036392, 15998357, 16388406, 18720283

39. glucuronidation of atorvastatin lactone to atorvastain lactone ether glucuronide (G3) in hepatocytes, EC 2.4.1.17
   UDP-glucuronate + atorvastatin-lactone → H+ + UDP + atorvastatin-lactone-ether-glucuronide / G3  (endoplasmic reticulum)
   Genes: UGT2B7 or UGT1A1 or ENSG00000242366 or UGT1A3 or UGT1A4
   Evidence: PMID 17470524

40. glucuronidation of atorvastatin to atorvastatin ether glucuronide (G1) in hepatocytes, EC 2.4.1.17
   2 UDP-glucuronate + atorvastatin-acid → 2 H+ + 2 UDP + atorvastatin-ether-glucuronide -G1  (endoplasmic reticulum)
   Genes: UGT1A9 or UGT1A3 or UGT1A4
   Evidence: PMID 17470524

41. uptake of atorvastatin-lactone into hepatocytes
   HCO3- [cytosol] + atorvastatin-lactone [extracellular] ⇌ HCO3- [extracellular] + atorvastatin-lactone [cytosol]
   Genes: SLCO1B1 or SLCO2B1
   Evidence: PMID 21942630

42. conversion of lactone to acid form of atorvastatin in hepatocytes, EC 3.1.1.2
   H2O + atorvastatin-lactone → H+ + atorvastatin-acid  (cytosol)
   Genes: PON3
   Evidence: PMID 11038166, 14531725, 11950779

43. efflux of atorvastatin lactone by P-gp from the enterocytes into lumen, EC 3.6.3.44
   ATP [cytosol] + H2O [cytosol] + atorvastatin-lactone [cytosol] → ADP [cytosol] + H+ [cytosol] + Pi [cytosol] + atorvastatin-lactone [extracellular]
   Genes: ABCB1
   Evidence: PMID 15616150

44. cerivastatin uptake by hepatocytes
   HCO3- [cytosol] + cerivastatin [extracellular] ⇌ HCO3- [extracellular] + cerivastatin [cytosol]
   Genes: SLCO1B1
   Evidence: PMID 20516252

45. efflux of cerivastatin by P-gp or BCRP from the enterocytes into lumen, EC 3.6.3.44
   ATP [cytosol] + H2O [cytosol] + cerivastatin [cytosol] → ADP [cytosol] + H+ [cytosol] + Pi [cytosol] + cerivastatin [extracellular]
   Genes: ABCB1 or ABCG2
   Evidence: PMID 20103563

46. CRVSitr
   cerivastatin [cytosol] ⇌ cerivastatin [endoplasmic reticulum]

47. demethylation of cerivastatin to M1 in hepatocytes, EC 1.14.14.1, 1.14.13.-
   2 H+ + NADPH + O2 + SAH + cerivastatin → H2O2 + NADP+ + SAM + cerivastatin-M1  (endoplasmic reticulum)
   Genes: CYP2C8 or CYP3A4
   Evidence: PMID 12433802, 9172950, 10976657, 20739906, 9804052, 11129127

48. hydroxylation of cerivastatin-M1 to M24 in hepatocytes, EC 1.14.14.1, 1.14.13.-
   H+ + NADPH + O2 + cerivastatin-M1 → H2O + NADP+ + cerivastatin-M24  (endoplasmic reticulum)
   Genes: CYP2C8 or CYP3A4
   Evidence: PMID 10976657, 12433802, 9172950, 20739906, 9804052, 11129127

49. glucuronidation of cerivastatin-M1, EC 2.4.1.17
   UDP-glucuronate + cerivastatin-M1 → H+ + UDP + cerivastatin-M1-glucuronide  (endoplasmic reticulum)
   Genes: UGT1A1 or UGT1A3
   Evidence: PMID 9172950, 11950779, 15801541

50. beta-glucuronidase of cerivastatin-M1-glucuronide to M1 form, EC 3.2.1.31
   H2O + cerivastatin-M1-glucuronide → glucuronate + cerivastatin-M1  (endoplasmic reticulum)
   Genes: GUSB
   Evidence: PMID 9172950, 11950779, 15801541

51. hydroxylation of cerivastatin to M23 in hepatocytes, EC 1.14.14.1
   H+ + NADPH + O2 + cerivastatin → H2O + NADP+ + cerivastatin-M23  (endoplasmic reticulum)
   Genes: CYP2C8
   Evidence: PMID 12433802, 9172950, 10976657, 20739906, 9804052, 11129127

52. demethylation of cerivastatin-M23 to M24 in hepatocytes, EC 1.14.14.1, 1.14.13.-
   2 H+ + NADPH + O2 + SAH + cerivastatin-M23 → H2O2 + NADP+ + SAM + cerivastatin-M24  (endoplasmic reticulum)
   Genes: CYP2C8 or CYP3A4
   Evidence: PMID 10976657, 12433802, 9172950, 20739906, 9804052, 11129127

53. glucuronidation of cerivastatin-M23, EC 2.4.1.17
   UDP-glucuronate + cerivastatin-M23 → H+ + UDP + cerivastatin-M23-glucuronide  (endoplasmic reticulum)
   Genes: UGT1A1 or UGT1A3
   Evidence: PMID 9172950, 11950779, 15801541

54. beta-glucuronidase of cerivastatin-M23-glucuronide to M23 form, EC 3.2.1.31
   H2O + cerivastatin-M23-glucuronide → glucuronate + cerivastatin-M23  (endoplasmic reticulum)
   Genes: GUSB
   Evidence: PMID 9172950, 11950779, 15801541

55. uptake of fluvastatin by enterocytes
   HCO3- [cytosol] + fluvastatin [extracellular] ⇌ HCO3- [extracellular] + fluvastatin [cytosol]
   Genes: SLCO2B1

56. FVSitx
   fluvastatin [cytosol] ⇌ fluvastatin [peroxisome]

57. formation of deoxy-fluvastatin-dinor, EC 1.3.3.6, 4.2.1.17, 1.1.1.35, 2.3.1.16
   CoA + H2O + NAD+ + fluvastatin → acetyl-CoA + H+ + H2O2 + NADH + deoxy-fluvastatin-dinor  (peroxisome)
   Genes: ACAA1 or EHHADH or HSD17B4 or ACOX1
   Evidence: PMID 9804052, 8104114

58. FVSCOAhc
   ATP + CoA + fluvastatin → AMP + PPi + fluvastatin-CoA form  (cytosol)

59. FVSCOAitx
   fluvastatin-CoA form [cytosol] ⇌ fluvastatin-CoA form [peroxisome]

60. beta oxidation (4 cycles) & CYP oxidation of fluvastatin-CoA to des-isoproylpropionic-acid-fluvastatin-CoA in hepatocytes, EC 1.3.3.6, 4.2.1.17, 1.1.1.35, 2.3.1.16, 1.14.13.-
   4 CoA + 4 NAD+ + NADPH + 2 O2 + fluvastatin-CoA form → 4 acetyl-CoA + 4 H+ + 2 H2O + 2 H2O2 + 4 NADH + NADP+ + des-isoproylpropionic-acid-fluvastatin-CoA  (peroxisome)
   Genes: ACAA1 or EHHADH or HSD17B4 or CYP2C9 or ACOX1
   Evidence: PMID 9804052, 8104114

61. FVSitr
   fluvastatin [cytosol] ⇌ fluvastatin [endoplasmic reticulum]

62. oxidation of fluvastatin to 5-hydroxy-fluvastatin in hepatocytes, EC 1.14.13.-, 1.14.14.1
   H+ + NADPH + O2 + fluvastatin → H2O + NADP+ + 5-hydroxy-fluvastatin  (endoplasmic reticulum)
   Genes: CYP2D6 or CYP2C9 or CYP2C8 or CYP3A4
   Evidence: PMID 10064574, 11368292, 8104114, 9804052

63. oxidation of fluvastatin to 6-hydroxy-fluvastatin in hepatocytes, EC 1.14.13.-
   H+ + NADPH + O2 + fluvastatin → H2O + NADP+ + 6-hydroxy-fluvastatin  (endoplasmic reticulum)
   Genes: CYP2C9
   Evidence: PMID 10064574, 11368292, 8104114, 9804052

64. oxidation of fluvastatin to N-desisopropyl-fluvastatin in hepatocytes, EC 1.14.13.-
   4 H+ + NADPH + O2 + 3 SAH + fluvastatin → H2O2 + NADP+ + 3 SAM + N-desisopropyl-fluvastatin  (endoplasmic reticulum)
   Genes: CYP2C9
   Evidence: PMID 10064574, 11368292, 8104114, 9804052

65. uptake of pitavastatin by enterocytes
   HCO3- [cytosol] + pitavastatin [extracellular] ⇌ HCO3- [extracellular] + pitavastatin [cytosol]
   Genes: SLCO1A2 or SLCO2B1

66. uptake of pravastatin by enterocytes
   HCO3- [cytosol] + pravastatin [extracellular] ⇌ HCO3- [extracellular] + pravastatin [cytosol]
   Genes: SLCO2B1
   Evidence: PMID 12724351

67. uptake of rosuvastatin by enterocytes
   HCO3- [cytosol] + rosuvastatin [extracellular] ⇌ HCO3- [extracellular] + rosuvastatin [cytosol]
   Genes: SLCO1A2 or SLCO2B1

68. uptake of simvastatin by hepatocytes
   HCO3- [cytosol] + simvastatin lactone form [extracellular] ⇌ HCO3- [extracellular] + simvastatin lactone form [cytosol]
   Genes: SLCO1B1
   Evidence: PMID 21245207, 19785645, 21942630, 21436344

69. efflux of simvastatin by P-gp from the enterocytes into lumen, EC 3.6.3.44
   ATP [cytosol] + H2O [cytosol] + simvastatin lactone form [cytosol] → ADP [cytosol] + H+ [cytosol] + Pi [cytosol] + simvastatin lactone form [extracellular]
   Genes: ABCB1
   Evidence: PMID 15616150

70. conversion of simvastatin pro-drug to active form, EC 3.1.1.2
   H2O + simvastatin lactone form → H+ + simvastatin dihydroxy acid form  (cytosol)
   Genes: PON3
   Evidence: PMID 1976071, 9321523, 1971563, 11950779

71. efflux of simvastatin dihydroxy acid form into bile
   ATP [cytosol] + H2O [cytosol] + simvastatin dihydroxy acid form [cytosol] → ADP [cytosol] + H+ [cytosol] + Pi [cytosol] + simvastatin dihydroxy acid form [extracellular]
   Genes: ABCB1
   Evidence: PMID 19482594, 16321621, 15497697

72. SMVitr
   simvastatin lactone form [cytosol] ⇌ simvastatin lactone form [endoplasmic reticulum]

73. formation of 3,5-dihydrodoil simvastatin, EC 1.14.13.-, 1.14.14.1
   H+ + NADPH + O2 + simvastatin lactone form → H2O + NADP+ + 3',5'-dihydrodiol-simvastatin-lactone form  (endoplasmic reticulum)
   Genes: CYP2D6 or CYP3A5 or CYP2C8 or CYP3A4
   Evidence: PMID 9321523

74. oxidation of simvastatin to 6-beta-hydroxy simvastatin, EC 1.14.13.-, 1.14.14.1
   H+ + NADPH + O2 + simvastatin lactone form → H2O + NADP+ + 6'-beta-hydroxy simvastatin lactone  (endoplasmic reticulum)
   Genes: CYP2D6 or CYP3A5 or CYP2C8 or CYP3A4
   Evidence: PMID 9321523, 9804052, 1976071, 1971563, 15998357, 9217719, 16388406

75. acid catalyzed rearrangement of 6-beta-hydroxy-simvastatin to 3-hydroxy simvastatin, EC 1.14.13.-, 1.14.14.1
   6'-beta-hydroxy simvastatin lactone → 3'-hydroxy-simvastatin-lactone form  (endoplasmic reticulum)
   Genes: CYP2D6 or CYP3A5 or CYP2C8 or CYP3A4
   Evidence: PMID 9321523, 9804052, 1976071, 1971563, 15998357, 9217719, 16388406

76. 3HSMVitr
   3'-hydroxy-simvastatin-lactone form [endoplasmic reticulum] ⇌ 3'-hydroxy-simvastatin-lactone form [cytosol]

77. conversion of 3-hydroxy simvastatin lactone to acid form, EC 3.1.1.2
   H2O + 3'-hydroxy-simvastatin-lactone form → H+ + 3'-hydroxy-simvastatin-acid form  (cytosol)
   Genes: PON3
   Evidence: PMID 1976071, 9321523

78. 6HSMVitr
   6'-beta-hydroxy simvastatin lactone [endoplasmic reticulum] ⇌ 6'-beta-hydroxy simvastatin lactone [cytosol]

79. conversion of 6-beta-hydroxy simvastatin lactone to acid form, EC 3.1.1.2
   H2O + 6'-beta-hydroxy simvastatin lactone → H+ + 6'-beta-hydroxy simvastatin acid  (cytosol)
   Genes: PON3
   Evidence: PMID 1976071, 9321523

80. oxidation of simvastatin to 6-exomethylene lactone form, EC 1.14.13.-, 1.14.14.1
   H+ + NADPH + O2 + simvastatin lactone form → 2 H2O + NADP+ + 6'-exomethylene-simvastatin-lactone form  (endoplasmic reticulum)
   Genes: CYP2D6 or CYP3A5 or CYP2C8 or CYP3A4
   Evidence: PMID 9321523, 9804052, 1976071, 1971563, 15998357, 9217719, 16388406

81. oxidation of 6-exomethylene simvastatin to 6-beta-hydroxy carboxy simvastatin lactone form, EC 1.14.13.-, 1.14.14.1
   NADPH + 2 O2 + 6'-exomethylene-simvastatin-lactone form → H2O2 + NADP+ + 6'-beta-carboxy-simvastatin-lactone form  (endoplasmic reticulum)
   Genes: CYP2D6 or CYP3A5 or CYP2C8 or CYP3A4
   Evidence: PMID 9321523, 9804052, 1976071, 1971563, 15998357, 9217719, 16388406

82. 6CSMVitr
   6'-beta-carboxy-simvastatin-lactone form [cytosol] ⇌ 6'-beta-carboxy-simvastatin-lactone form [endoplasmic reticulum]

83. oxidation of 6-exomethylene simvastatin to 6-beta-hydroxy methyl simvastatin, EC 1.14.13.-, 1.14.14.1
   H+ + H2O + NADPH + O2 + 6'-exomethylene-simvastatin-lactone form → H2O2 + NADP+ + 6'-beta-hydroxy-methyl-simvastatin-lactone form  (endoplasmic reticulum)
   Genes: CYP2D6 or CYP3A5 or CYP2C8 or CYP3A4
   Evidence: PMID 9321523, 9804052, 1976071, 1971563, 15998357, 9217719, 16388406

84. 6HMSMVitr
   6'-beta-hydroxy-methyl-simvastatin-lactone form [cytosol] ⇌ 6'-beta-hydroxy-methyl-simvastatin-lactone form [endoplasmic reticulum]

85. efflux of rosuvastatin by BCRP from the enterocytes into lumen
   ATP [cytosol] + H2O [cytosol] + rosuvastatin [cytosol] → ADP [cytosol] + H+ [cytosol] + Pi [cytosol] + rosuvastatin [extracellular]
   Genes: ABCG2
   Evidence: PMID 23140240

86. RSVitr
   rosuvastatin [cytosol] ⇌ rosuvastatin [endoplasmic reticulum]

87. demethylation of rosuvastatin in hepatocytes, EC 1.14.13.-
   H+ + NADPH + O2 + 2 SAH + rosuvastatin → H2O2 + NADP+ + 2 SAM + N-desmethyl-rosuvastatin  (endoplasmic reticulum)
   Genes: CYP2C9 or CYP2C19
   Evidence: PMID 14693307, 11256847, 22108655

88. NDERSVitr
   N-desmethyl-rosuvastatin [cytosol] ⇌ N-desmethyl-rosuvastatin [endoplasmic reticulum]

89. glucuronidation of rosuvastatin in hepatocytes
   2 UDP-glucuronate + rosuvastatin → 2 UDP + rosuvastatin-glucuronide  (endoplasmic reticulum)
   Evidence: PMID 14693307, 11256847, 22108655

90. spontaneous conversion to rosuvastatin-5S-lactone in hepatocytes
   rosuvastatin-glucuronide → 2 glucuronate + rosuvastatin-5S-lactone  (endoplasmic reticulum)
   Evidence: PMID 14693307, 11256847, 22108655, 11950779, 15801541

91. RSVLACitr
   rosuvastatin-5S-lactone [cytosol] ⇌ rosuvastatin-5S-lactone [endoplasmic reticulum]

92. isomerization of pravastatin to 3-alpha-iso-pravastatin in hepatocytes
   pravastatin → 3-alpha-iso-pravastatin  (cytosol)
   Evidence: PMID 9929499, 1680649, 11192473, 9804052

93. pravastatin efflux into lumen for excretion into feces
   ATP [cytosol] + H2O [cytosol] + pravastatin [cytosol] → ADP [cytosol] + H+ [cytosol] + Pi [cytosol] + pravastatin [extracellular]
   Genes: ABCC2 or ABCG2
   Evidence: PMID 17177112

94. PVSitr
   pravastatin [cytosol] ⇌ pravastatin [endoplasmic reticulum]

95. conversion of pravastatin to 3-alpha-5-beta-dihydroxy pravastatin in entercoytes, EC 1.14.13.-
   H+ + 2 NADPH + 2 O2 + pravastatin → 2 H2O + 2 NADP+ + 3'-alpha,5'beta-dihydroxy-pravastatin / 3'-alpha5'beta6'beta-trihydroxy pravastatin  (endoplasmic reticulum)
   Genes: CYP3A4
   Evidence: PMID 9929499, 1680649, 9804052, 11192473

96. oxidation of pravastatin to 3-hydroxy pravastatin in hepatocytes, EC 1.14.13.-, 1.14.13.30
   H+ + NADPH + O2 + pravastatin → H2O + NADP+ + 3'-S-hydroxy-pravastatin  (endoplasmic reticulum)
   Genes: CYP3A4 or CYP4F2 or CYP4F3
   Evidence: PMID 9929499, 1680649, 9804052, 11192473

97. oxidation of pravastatin to desacyl pravastatin in hepatocytes, EC 1.14.13.-
   6 H+ + NADPH + 5 SAH + pravastatin → 2 H2O + NADP+ + 5 SAM + desacyl dehydro-pravastatin  (endoplasmic reticulum)
   Genes: CYP3A4
   Evidence: PMID 9929499, 1680649, 9804052, 11192474

98. DSPVSitr
   desacyl dehydro-pravastatin [endoplasmic reticulum] ⇌ desacyl dehydro-pravastatin [cytosol]

99. efflux of desacyl dehydro-pravastatin into bile
   ATP [cytosol] + H2O [cytosol] + desacyl dehydro-pravastatin [cytosol] → ADP [cytosol] + H+ [cytosol] + Pi [cytosol] + desacyl dehydro-pravastatin [extracellular]
   Genes: ABCC2 or ABCB11 or ABCG2
   Evidence: PMID 16714062, 17177112

100. formation of triol metabolite of pravastatin in hepatocytes, EC 1.14.13.-
   2 H+ + 2 NADPH + 2 O2 + pravastatin → H2O2 + 2 NADP+ + triol metabolite of pravastatin  (endoplasmic reticulum)
   Genes: CYP3A4
   Evidence: PMID 9929499, 1680649, 9804052, 11192474

101. oxidation of triol metabolite to 3-keto-5,6,-dihydroxy-pravastatin in hepatocytes, EC 1.14.13.-
   H+ + NADPH + O2 + triol metabolite of pravastatin → 2 H2O + NADP+ + 3-keto-5,6,-dihydroxy-pravastatin  (endoplasmic reticulum)
   Genes: CYP3A4
   Evidence: PMID 9929499, 1680649, 9804052, 11192474

102. efflux of pitavastatin by BCRP from the enterocytes into lumen
   ATP [cytosol] + H2O [cytosol] + pitavastatin [cytosol] → ADP [cytosol] + H+ [cytosol] + Pi [cytosol] + pitavastatin [extracellular]
   Genes: ABCG2
   Evidence: PMID 23140240

103. PTVSTitr
   pitavastatin [cytosol] ⇌ pitavastatin [endoplasmic reticulum]

104. glucuronidation of pitavastatin in hepatocytes, EC 2.4.1.17
   2 UDP-glucuronate + pitavastatin → 2 UDP + pitavastatin-glucuronide  (endoplasmic reticulum)
   Genes: UGT1A6 or UGT2B7 or UGT1A1 or UGT1A3 or UGT1A4
   Evidence: PMID 12519692, 15801541, 11950779

105. spontaneous conversion of glucuronide to lactone form of pitavastatin in hepatocytes
   pitavastatin-glucuronide → 2 glucuronate + pitavastatin-lactone  (endoplasmic reticulum)
   Evidence: PMID 12519692, 15801541, 11950779

106. hydrolysis of latone to free acid form of pitavastatin in hepatocytes, EC 3.1.1.2
   2 H2O + pitavastatin-lactone → 2 H+ + pitavastatin  (endoplasmic reticulum)
   Genes: PON3
   Evidence: PMID 12519692, 15801541, 11950779

107. oxidation of pitavastatin to pitavastatin-M13 in hepatocytes, EC 1.14.13.-, 1.14.14.1
   H+ + NADPH + 2 O2 + pitavastatin → H2O2 + NADP+ + pitavastatin-M13  (endoplasmic reticulum)
   Genes: CYP2C9 or CYP2C8
   Evidence: PMID 12519692, 10077432

108. oxidation of pitavastatin to pitavastatin-M3 in hepatocytes, EC 1.14.13.-
   O2 + pitavastatin → 2 H2O + pitavastatin-M3  (endoplasmic reticulum)
   Genes: CYP3A4
   Evidence: PMID 12519692, 10077432

109. PTVSTM3itr
   pitavastatin-M3 [cytosol] ⇌ pitavastatin-M3 [endoplasmic reticulum]

110. beta oxidation of 3-S-hydroxy-pravastatin-CoA to tatranor-CoA derivative in hepatocytes, mitochondria, EC 1.3.99.-, 4.2.1.17, 1.1.1.211, 2.3.1.16
   2 CoA + 2 FAD + 2 H2O + 2 NAD+ + 3'-S-hydroxy-pravastatin-CoA → 2 acetyl-CoA + 2 FADH2 + 2 H+ + 2 NADH + O2 + 3'-S-hydroxy-pravastatin-tetranor-CoA  (mitochondria)
   Genes: ACADVL or HADHA or HADHB
   Evidence: PMID 1680649

111. efflux of 3-S-hydroxy-pravastatin-tetranor into bile
   ATP [cytosol] + H2O [cytosol] + 3'-S-hydroxy-pravastatin-tetranor [cytosol] → ADP [cytosol] + H+ [cytosol] + Pi [cytosol] + 3'-S-hydroxy-pravastatin-tetranor [extracellular]
   Genes: ABCC2 or ABCB11 or ABCG2
   Evidence: PMID 16714062, 17177112

112. exit of 3-S-hydroxy-pravastatin-tetranor into hepatic vein
   3'-S-hydroxy-pravastatin-tetranor [cytosol] ⇌ 3'-S-hydroxy-pravastatin-tetranor [extracellular]
   Evidence: PMID 1680649, 11192473, 9804052, 16714062, 18563955

113. formation of 3-methoxy-acetaminophen in hepatocytes
   SAM + 3-hydroxy-acetaminophen → H+ + SAH + 3-methoxy-acetaminophen  (cytosol)
   Evidence: PMID 6705983, 3936286, 12418493

114. 3MEACMPitr
   3-methoxy-acetaminophen [cytosol] ⇌ 3-methoxy-acetaminophen [endoplasmic reticulum]

115. glucuronidation of 3-methoxy-acetaminophen in hepatocytes, EC 2.4.1.17
   SAH + UDP-glucuronate + 3-methoxy-acetaminophen → SAM + UDP + glucuronide-conjugate of 3-methoxy-acetaminophen  (endoplasmic reticulum)
   Genes: UGT1A6 or UGT1A9 or UGT1A1
   Evidence: PMID 1026559, 11215692

116. efflux of 3-keto-5,6,-dihydroxy-pravastatin into bile
   ATP [cytosol] + H2O [cytosol] + 3-keto-5,6,-dihydroxy-pravastatin [cytosol] → ADP [cytosol] + H+ [cytosol] + Pi [cytosol] + 3-keto-5,6,-dihydroxy-pravastatin [extracellular]
   Genes: ABCC2 or ABCB11 or ABCG2
   Evidence: PMID 16714062, 17177112

Subsystem: Drug metabolism